KBase model GCF_001578205.1: Reactions with no subsystem (part 2 of 2)
Organism: Bacillus pumilus
276 reactions and 239 genes.

134. Gly-Try aminopeptidase, EC 3.4.11.2
   H2O + Gly-Tyr <-> Glycine + L-Tyrosine  (cytosol)
   Genes: (UP12_RS00840 and UP12_RS03915) or UP12_RS15085 or UP12_RS11060

135. aminopeptidase, EC 3.4.13.18
   H2O + Gly-Gln <-> Glycine + L-Glutamine  (cytosol)
   Genes: (UP12_RS03915 and UP12_RS00840) or UP12_RS15085 or UP12_RS11060

136. Gly-Cys aminopeptidase, EC 3.4.11.2
   H2O + Gly-Cys <-> Glycine + L-Cysteine  (cytosol)
   Genes: (UP12_RS00840 and UP12_RS03915) or UP12_RS15085 or UP12_RS11060

137. methionyl aminopeptidase
   H2O + gly-glu-L <-> L-Glutamate + Glycine  (cytosol)
   Genes: (UP12_RS00840 and UP12_RS03915) or UP12_RS15085 or UP12_RS11060

138. 10-Formyltetrahydrofolate:L-glutamate ligase (ADP-forming), EC 6.3.2.12, 6.3.2.17
   ATP + L-Glutamate + 10-Formyltetrahydrofolate -> ADP + Phosphate + H+ + 10-Formyl-THF-L-glutamate  (cytosol)
   Genes: UP12_RS12305

139. methionyl aminopeptidase
   H2O + ala-L-glu-L <-> L-Glutamate + L-Alanine  (cytosol)
   Genes: (UP12_RS03915 and UP12_RS00840) or UP12_RS15085 or UP12_RS11060

140. 4-Hydroxy-L-glutamate:2-oxoglutarate aminotransferase, EC 2.6.1.23
   2-Oxoglutarate + 4-Hydroxy-L-glutamate <-> L-Glutamate + 4-Hydroxy-2-oxoglutarate  (cytosol)
   Genes: UP12_RS14800 and UP12_RS05255 and UP12_RS00080 and UP12_RS02035

141. gamma-glutamyltranspeptidase family protein, EC 2.3.2.2
   L-Glutamate + H+ + L-3-Cyanoalanine -> H2O + CO2 + gamma-Glutamyl-3-aminopropiononitrile  (cytosol)
   Genes: UP12_RS06180

142. methionyl aminopeptidase
   H2O + ala-L-Thr-L <-> L-Alanine + L-Threonine  (cytosol)
   Genes: (UP12_RS03915 and UP12_RS00840) or UP12_RS15085 or UP12_RS11060

143. aminopeptidase, EC 3.4.13.18
   H2O + Ala-Gln <-> L-Alanine + L-Glutamine  (cytosol)
   Genes: (UP12_RS03915 and UP12_RS00840) or UP12_RS15085 or UP12_RS11060

144. aminopeptidase, EC 3.4.13.18
   H2O + ala-L-asp-L <-> L-Alanine + L-Aspartate  (cytosol)
   Genes: (UP12_RS00840 and UP12_RS03915) or UP12_RS15085 or UP12_RS11060

145. aminopeptidase, EC 3.4.13.18
   H2O + Ala-His <-> L-Alanine + L-Histidine  (cytosol)
   Genes: (UP12_RS03915 and UP12_RS00840) or UP12_RS15085 or UP12_RS11060

146. methionyl aminopeptidase
   H2O + H+ + met-L-ala-L <-> L-Alanine + L-Methionine  (cytosol)
   Genes: (UP12_RS03915 and UP12_RS00840) or UP12_RS15085 or UP12_RS11060

147. aminopeptidase, EC 3.4.13.18
   H2O + Gly-Met <-> Glycine + L-Methionine  (cytosol)
   Genes: (UP12_RS03915 and UP12_RS00840) or UP12_RS15085 or UP12_RS11060

148. Gly-Leu aminopeptidase, EC 3.4.11.2
   H2O + Gly-Leu <-> Glycine + L-Leucine  (cytosol)
   Genes: (UP12_RS03915 and UP12_RS00840) or UP12_RS15085 or UP12_RS11060

149. methionyl aminopeptidase
   H2O + gly-asn-L <-> Glycine + L-Asparagine  (cytosol)
   Genes: (UP12_RS00840 and UP12_RS03915) or UP12_RS15085 or UP12_RS11060

150. anteisopentadecanoyl-UDP-glucosyltransferase (monoglucosyl)
   UDP-glucose + 1,2-Dianteisopentadecanoyl-sn-glycerol <-> UDP + Monoglucosyl-1,2 dianteisopentadecanoylglycerol  (cytosol)
   Genes: UP12_RS09835

151. anteisopentadecanoyl-UDP-glucosyltransferase (diglucosyl)
   UDP-glucose + Monoglucosyl-1,2 dianteisopentadecanoylglycerol <-> UDP + Diglucosyl-1,2 dianteisopentadecanoylglycerol  (cytosol)
   Genes: UP12_RS09835

152. anteisopentadecanoyl-lipoteichoic acid synthesis (n=24), linked, unsubstituted, EC 2.7.8.12
   24 CDPglycerol + Diglucosyl-1,2 dianteisopentadecanoylglycerol <-> 24 CMP + 24 H+ + Anteisopentadecanoyllipoteichoic acid (n=24), linked, unsubstituted  (cytosol)
   Genes: UP12_RS16705

153. anteisopentadecanoyl-lipoteichoic acid synthesis (n=24), linked, N-acetylglucosamine substituted, EC 2.7.8.-
   24 UDP-N-acetylglucosamine + Anteisopentadecanoyllipoteichoic acid (n=24), linked, unsubstituted <-> 24 UDP + Anteisopentadecanoyllipoteichoic acid (n=24), linked, N-acetyl-D-glucosamine  (cytosol)
   Genes: UP12_RS16605

154. anteisopentadecanoyl-lipoteichoic acid synthesis (n=24), unlinked, D-alanine substituted
   24 ATP + 24 D-Alanine + Anteisopentadecanoyllipoteichoic acid (n=24), linked, unsubstituted -> 24 PPi + 24 AMP + 47 H+ + Anteisopentadecanoyllipoteichoic acid (n=24), linked, D-alanine substituted  (cytosol)
   Genes: UP12_RS12445

155. Methyltransferase, EC 2.1.1.-
   S-Adenosyl-L-methionine + Tetrahydropteroyltri-L-glutamate -> S-Adenosyl-homocysteine + H+ + 5-Methyltetrahydropteroyltri-L-glutamate  (cytosol)
   Genes: UP12_RS06410

156. 14-methyl-trans-pentadec-2-enoyl-ACP:NADP+ oxidoreductase (A-specific), EC 1.3.1.0
   NADPH + H+ + 14-methyl-trans-pentadec-2-enoyl-ACP -> NADP + 14-methyl-pentadecanoyl-ACP  (cytosol)
   Genes: UP12_RS04375

157. anteisoheptadecanoyl-UDP-glucosyltransferase (monoglucosyl)
   UDP-glucose + 1,2-Dianteisoheptadecanoyl-sn-glycerol <-> UDP + Monoglucosyl-1,2 dianteisoheptadecanoylglycerol  (cytosol)
   Genes: UP12_RS09835

158. anteisoheptadecanoyl-UDP-glucosyltransferase (diglucosyl)
   UDP-glucose + Monoglucosyl-1,2 dianteisoheptadecanoylglycerol <-> UDP + Diglucosyl-1,2 dianteisoheptadecanoylglycerol  (cytosol)
   Genes: UP12_RS09835

159. anteisoheptadecanoyl-lipoteichoic acid synthesis (n=24), linked, unsubstituted, EC 2.7.8.12
   24 CDPglycerol + Diglucosyl-1,2 dianteisoheptadecanoylglycerol <-> 24 CMP + 24 H+ + Anteisoheptadecanoyllipoteichoic acid (n=24), linked, unsubstituted  (cytosol)
   Genes: UP12_RS16705

160. anteisoheptadecanoyl-lipoteichoic acid synthesis (n=24), linked, N-acetylglucosamine substituted, EC 2.7.8.-
   24 UDP-N-acetylglucosamine + Anteisoheptadecanoyllipoteichoic acid (n=24), linked, unsubstituted <-> 24 UDP + Anteisoheptadecanoyllipoteichoic acid (n=24), linked, N-acetyl-D-glucosamine  (cytosol)
   Genes: UP12_RS16605

161. anteisoheptadecanoyl-lipoteichoic acid synthesis (n=24), unlinked, D-alanine substituted
   24 ATP + 24 D-Alanine + Anteisoheptadecanoyllipoteichoic acid (n=24), linked, unsubstituted -> 24 PPi + 24 AMP + 48 H+ + Anteisoheptadecanoyllipoteichoic acid (n=24), linked, D-alanine substituted  (cytosol)
   Genes: UP12_RS12445

162. anteisoheptadecanoyl-lipoteichoic acid synthesis (n=24), linked, glucose substituted, EC 2.4.1.52
   24 UDP-glucose + Anteisoheptadecanoyllipoteichoic acid (n=24), linked, unsubstituted -> 24 UDP + Anteisoheptadecanoyllipoteichoic acid (n=24), linked, glucose substituted  (cytosol)

163. 10-methyl-trans-undec-2-enoyl-ACP:NADP+ oxidoreductase (A-specific), EC 1.3.1.0
   NADPH + H+ + 10-methyl-trans-undec-2-enoyl-ACP -> NADP + 10-methyl-undecanoyl-ACP  (cytosol)
   Genes: UP12_RS04375

164. 10-methyl-undecanoyl-ACP:malonyl-[acyl-carrier-protein] C-acyltransferase (decarboxylating), EC 2.3.1.0
   Malonyl-acyl-carrierprotein- + 10-methyl-undecanoyl-ACP -> CO2 + ACP + 12-methyl-3-oxo-tridecanoyl-ACP  (cytosol)
   Genes: UP12_RS01265 and UP12_RS05645 and UP12_RS05640

165. 12-methyl-3-oxo-tridecanoyl-ACP:NADP+ oxidoreductase, EC 1.1.1.0
   NADPH + H+ + 12-methyl-3-oxo-tridecanoyl-ACP <-> NADP + 12-methyl-3-hydroxy-tridecanoyl-ACP  (cytosol)
   Genes: UP12_RS17600 and UP12_RS07745 and UP12_RS06235 and UP12_RS06725 and UP12_RS13165

166. 2-Acetolactate carboxy-lyase, EC 4.1.1.5
   H+ + ALCTT -> CO2 + ACTN  (cytosol)
   Genes: UP12_RS16915

167. NAD kinase (dTTP), EC 2.7.1.23
   NAD + TTP <-> NADP + H+ + dTDP  (cytosol)
   Genes: UP12_RS05785

168. methionyl aminopeptidase
   H2O + gly-pro-L -> Glycine + L-Proline  (cytosol)
   Genes: (UP12_RS00840 and UP12_RS03915) or UP12_RS15085 or UP12_RS11060

169. (S)-2-methylbutanoyl-CoA:oxygen 2,3-oxidoreductase, EC 1.3.99.2
   O2 + 2 2-Methylbutyryl-CoA -> 2 H2O + 2 Tiglyl-CoA  (cytosol)
   Genes: UP12_RS17365 and UP12_RS11800 and UP12_RS17370 and UP12_RS15435

170. FACOAL150(anteiso), EC 6.2.1.3
   ATP + CoA + fa4 -> PPi + AMP + fa4coa  (cytosol)
   Genes: UP12_RS09140 and UP12_RS03540 and UP12_RS01525 and UP12_RS11950 and UP12_RS02020 and UP12_RS05195 and UP12_RS03495 and UP12_RS12870 and UP12_RS02015

171. 8-methyl-trans-non-2-enoyl-ACP:NADP+ oxidoreductase (A-specific), EC 1.3.1.0
   NADPH + H+ + 8-methyl-trans-non-2-enoyl-ACP -> NADP + 8-methyl-nonanoyl-ACP  (cytosol)
   Genes: UP12_RS04375

172. 8-methyl-nonanoyl-ACP:malonyl-[acyl-carrier-protein] C-acyltransferase (decarboxylating), EC 2.3.1.0
   Malonyl-acyl-carrierprotein- + 8-methyl-nonanoyl-ACP -> CO2 + ACP + 10-methyl-3-oxo-undecanoyl-ACP  (cytosol)
   Genes: UP12_RS01265 and UP12_RS05645 and UP12_RS05640

173. 10-methyl-3-oxo-undecanoyl-ACP:NADP+ oxidoreductase, EC 1.1.1.0
   NADPH + H+ + 10-methyl-3-oxo-undecanoyl-ACP <-> NADP + 10-methyl-3-hydroxy-undecanoyl-ACP  (cytosol)
   Genes: UP12_RS17600 and UP12_RS06235 and UP12_RS07745 and UP12_RS06725 and UP12_RS13165

174. 6-methyl-trans-hept-2-enoyl-ACP:NADP+ oxidoreductase (A-specific), EC 1.3.1.0
   NADPH + H+ + 6-methyl-trans-hept-2-enoyl-ACP -> NADP + 6-methyl-heptanoyl-ACP  (cytosol)
   Genes: UP12_RS04375

175. 6-methyl-heptanoyl-ACP:malonyl-[acyl-carrier-protein] C-acyltransferase (decarboxylating), EC 2.3.1.0
   Malonyl-acyl-carrierprotein- + 6-methyl-heptanoyl-ACP -> CO2 + ACP + 8-methyl-3-oxo-nonanoyl-ACP  (cytosol)
   Genes: UP12_RS01265 and UP12_RS05645 and UP12_RS05640

176. 8-methyl-3-oxo-nonanoyl-ACP:NADP+ oxidoreductase, EC 1.1.1.0
   NADPH + H+ + 8-methyl-3-oxo-nonanoyl-ACP <-> NADP + 8-methyl-3-hydroxy-nonanoyl-ACP  (cytosol)
   Genes: UP12_RS17600 and UP12_RS07745 and UP12_RS06235 and UP12_RS06725 and UP12_RS13165

177. NCAIR synthetase and NCAIR mutase
   ATP + H2CO3 + AIR -> ADP + Phosphate + H+ + 5'-Phosphoribosyl-4-carboxy-5-aminoimidazole  (cytosol)
   Genes: UP12_RS03345 and UP12_RS03340

178. 14-methyl-trans-pentadec-2-enoyl-ACP:NAD+ oxidoreductase (A-specific), EC 1.3.1.0
   NADH + H+ + 14-methyl-trans-pentadec-2-enoyl-ACP -> NAD + 14-methyl-pentadecanoyl-ACP  (cytosol)
   Genes: UP12_RS05840

179. 4-amino-5-hydroxymethyl-2-methylpyrimidine synthetase
   H2O + AIR <-> 0.5 O2 + Phosphate + H+ + Glycolaldehyde + Toxopyrimidine  (cytosol)
   Genes: UP12_RS12170

180. Acetyl-CoA:carbon-dioxide ligase (ADP-forming), EC 6.4.1.2
   Acetyl-CoA + Carboxybiotin-carboxyl-carrier protein -> Malonyl-CoA + Holo-[carboxylase]  (cytosol)
   Genes: UP12_RS13110 and UP12_RS10830 and UP12_RS13115 and UP12_RS05945

181. 10-methyl-trans-undec-2-enoyl-ACP:NAD+ oxidoreductase (A-specific), EC 1.3.1.0
   NADH + H+ + 10-methyl-trans-undec-2-enoyl-ACP -> NAD + 10-methyl-undecanoyl-ACP  (cytosol)
   Genes: UP12_RS05840

182. 6-methyl-trans-hept-2-enoyl-ACP:NAD+ oxidoreductase (A-specific), EC 1.3.1.0
   NADH + H+ + 6-methyl-trans-hept-2-enoyl-ACP -> NAD + 6-methyl-heptanoyl-ACP  (cytosol)
   Genes: UP12_RS05840

183. guanylate kinase (GMP:dATP)
   H+ + dATP + GMP <-> GDP + dADP  (cytosol)
   Genes: UP12_RS07630

184. RNA transcription
   -> RNA transcription  (cytosol)
   Genes: UP12_RS00690 and UP12_RS00870 and UP12_RS08110 and UP12_RS07800 and UP12_RS18875 and UP12_RS18870 and UP12_RS19160 and UP12_RS11425 and UP12_RS10065 and UP12_RS00685 and UP12_RS07755

185. isotetradecanoyl-UDP-glucosyltransferase (monoglucosyl)
   UDP-glucose + 1,2-Diisotetradecanoyl-sn-glycerol <-> UDP + Monoglucosyl-1,2 diisotetradecanoylglycerol  (cytosol)
   Genes: UP12_RS09835

186. isotetradecanoyl-UDP-glucosyltransferase (diglucosyl)
   UDP-glucose + Monoglucosyl-1,2 diisotetradecanoylglycerol <-> UDP + Diglucosyl-1,2 diisotetradecanoylglycerol  (cytosol)
   Genes: UP12_RS09835

187. isotetradecanoyl-lipoteichoic acid synthesis (n=24), linked, unsubstituted, EC 2.7.8.12
   24 CDPglycerol + Diglucosyl-1,2 diisotetradecanoylglycerol <-> 24 CMP + 24 H+ + Isotetradecanoyllipoteichoic acid (n=24), linked, unsubstituted  (cytosol)
   Genes: UP12_RS16705

188. isotetradecanoyl-lipoteichoic acid synthesis (n=24), unlinked, D-alanine substituted
   24 ATP + 24 D-Alanine + Isotetradecanoyllipoteichoic acid (n=24), linked, unsubstituted -> 24 PPi + 24 AMP + 48 H+ + Isotetradecanoyllipoteichoic acid (n=24), linked, D-alanine substituted  (cytosol)
   Genes: UP12_RS12445

189. isotetradecanoyl-lipoteichoic acid synthesis (n=24), linked, N-acetylglucosamine substituted, EC 2.7.8.-
   24 UDP-N-acetylglucosamine + Isotetradecanoyllipoteichoic acid (n=24), linked, unsubstituted <-> 24 UDP + Isotetradecanoyllipoteichoic acid (n=24), linked, N-acetyl-D-glucosamine  (cytosol)
   Genes: UP12_RS16605

190. alpha-N-arabinofuranosidase, EC 3.2.1.55
   2 H2O + Arabinan -> 3 L-Arabinose  (cytosol)
   Genes: UP12_RS12845

191. Ferrocytochrome-c:oxygen oxidoreductase, EC 1.7.2.1, 1.9.3.1
   O2 + 4 H+ + 4 Cytochrome c2+ <-> 2 H2O + 4 Cytochrome c3+  (cytosol)
   Genes: UP12_RS07205 or UP12_RS07220 or UP12_RS07210 or UP12_RS07215

192. N-(omega)-Hydroxyarginine,NADPH:oxygen oxidoreductase, EC 1.14.13.39
   NADPH + O2 + 2 N-(omega)-Hydroxyarginine <-> NADP + 5 H+ + 2 Citrulline + 2 NO  (cytosol)
   Genes: UP12_RS03900

193. aldehyde dehydrogenase (aminoacetaldehyde, NAD)
   H2O + NAD + Aminoacetaldehyde -> NADH + Glycine + 2 H+  (cytosol)
   Genes: UP12_RS09095 and UP12_RS17705 and UP12_RS09500

194. aminopeptidase, EC 3.4.13.18
   H2O + Ala-Leu -> L-Alanine + L-Leucine  (cytosol)
   Genes: (UP12_RS03915 and UP12_RS00840) or UP12_RS15085 or UP12_RS11060

195. FACOAL170(anteiso), EC 6.2.1.3
   ATP + CoA + fa12 -> PPi + AMP + fa12coa  (cytosol)
   Genes: UP12_RS09140 and UP12_RS01525 and UP12_RS03540 and UP12_RS11950 and UP12_RS02020 and UP12_RS05195 and UP12_RS03495 and UP12_RS12870 and UP12_RS02015

196. Protein biosynthesis
   -> Protein biosynthesis  (cytosol)
   Genes: UP12_RS03590 and UP12_RS00900 and UP12_RS12915 and UP12_RS00905 and UP12_RS19005 and UP12_RS00820 and UP12_RS00780 and UP12_RS00740 and UP12_RS00730 and UP12_RS00755 and UP12_RS12955 and UP12_RS00770 and UP12_RS03585 and UP12_RS00790 and UP12_RS00750 and UP12_RS04130 and UP12_RS00735 and UP12_RS19080 and UP12_RS00705 and UP12_RS00700 and UP12_RS12310 and UP12_RS00785 and UP12_RS00745 and UP12_RS00810 and UP12_RS11975 and UP12_RS12245 and UP12_RS11595 and UP12_RS12995 and UP12_RS12055 and UP12_RS00860 and UP12_RS07780 and UP12_RS07805 and UP12_RS00765 and UP12_RS00815 and UP12_RS00725 and UP12_RS07700 and UP12_RS00670 and UP12_RS07655 and UP12_RS08035 and UP12_RS07505 and UP12_RS00825 and UP12_RS12060 and UP12_RS13850 and UP12_RS03580 and UP12_RS07305 and UP12_RS00800 and UP12_RS00795 and UP12_RS00855 and UP12_RS00095 and UP12_RS00615 and UP12_RS13645 and UP12_RS08150 and UP12_RS00805 and UP12_RS11450 and UP12_RS12950 and UP12_RS00760 and UP12_RS00865 and UP12_RS17425 and UP12_RS00775 and UP12_RS00490 and UP12_RS12235 and UP12_RS00625 and UP12_RS11455 and UP12_RS19070 and UP12_RS00875 and UP12_RS12910 and UP12_RS00415 and UP12_RS13355 and UP12_RS17090 and UP12_RS05685 and UP12_RS00675 and UP12_RS00665 and UP12_RS13380 and UP12_RS17100 and UP12_RS10030 and UP12_RS00260 and UP12_RS11525 and UP12_RS17285 and UP12_RS11270

197. stearoyl-UDP-glucosyltransferase (monoglucosyl)
   UDP-glucose + 1,2-Diacyl-sn-glycerol dioctadecanoyl <-> UDP + Monoglucosyl-1,2 distearoylglycerol  (cytosol)
   Genes: UP12_RS09835

198. stearoyl-UDP-glucosyltransferase (diglucosyl)
   UDP-glucose + Monoglucosyl-1,2 distearoylglycerol <-> UDP + Diglucosyl-1,2 distearoylglycerol  (cytosol)
   Genes: UP12_RS09835

199. stearoyl-lipoteichoic acid synthesis (n=24), linked, unsubstituted, EC 2.7.8.12
   24 CDPglycerol + Diglucosyl-1,2 distearoylglycerol <-> 24 CMP + 24 H+ + Stearoyllipoteichoic acid (n=24), linked, unsubstituted  (cytosol)
   Genes: UP12_RS16705

200. stearoyl-lipoteichoic acid synthesis (n=24), linked, N-acetylglucosamine substituted, EC 2.7.8.-
   24 UDP-N-acetylglucosamine + Stearoyllipoteichoic acid (n=24), linked, unsubstituted <-> 24 UDP + Stearoyllipoteichoic acid (n=24), linked, N-acetyl-D-glucosamine  (cytosol)
   Genes: UP12_RS16605

201. stearoyl-lipoteichoic acid synthesis (n=24), unlinked, D-alanine substituted
   24 ATP + 24 D-Alanine + Stearoyllipoteichoic acid (n=24), linked, unsubstituted -> 24 PPi + 24 AMP + 48 H+ + Stearoyllipoteichoic acid (n=24), linked, D-alanine substituted  (cytosol)
   Genes: UP12_RS12445

202. stearoyl-lipoteichoic acid synthesis (n=24), linked, glucose substituted, EC 2.4.1.52
   24 UDP-glucose + Stearoyllipoteichoic acid (n=24), linked, unsubstituted -> 24 UDP + Stearoyllipoteichoic acid (n=24), linked, glucose substituted  (cytosol)

203. Octodecanoyl-ACP:NADP+ oxidoreductase (A-specific), EC 1.3.1.0
   NADPH + H+ + trans-Octodec-2-enoyl-ACP -> NADP + Octodecanoyl-ACP  (cytosol)
   Genes: UP12_RS04375

204. 4-methyl-trans-pent-2-enoyl-ACP:NADP+ oxidoreductase (A-specific), EC 1.3.1.0
   NADPH + H+ + 4-methyl-trans-pent-2-enoyl-ACP -> NADP + 4-methyl-pentanoyl-ACP  (cytosol)
   Genes: UP12_RS04375

205. 4-methyl-pentanoyl-ACP:malonyl-[acyl-carrier-protein] C-acyltransferase (decarboxylating), EC 2.3.1.0
   Malonyl-acyl-carrierprotein- + 4-methyl-pentanoyl-ACP -> CO2 + ACP + 6-methyl-3-oxo-heptanoyl-ACP  (cytosol)
   Genes: UP12_RS01265 and UP12_RS05645 and UP12_RS05640

206. 6-methyl-3-oxo-heptanoyl-ACP:NADP+ oxidoreductase, EC 1.1.1.0
   NADPH + H+ + 6-methyl-3-oxo-heptanoyl-ACP <-> NADP + 6-methyl-3-hydroxy-heptanoyl-ACP  (cytosol)
   Genes: UP12_RS17600 and UP12_RS07745 and UP12_RS06235 and UP12_RS06725 and UP12_RS13165

207. 12-methyl-trans-tridec-2-enoyl-ACP:NADP+ oxidoreductase (A-specific), EC 1.3.1.0
   NADPH + H+ + 12-methyl-trans-tridec-2-enoyl-ACP -> NADP + 12-methyl-tridecanoyl-ACP  (cytosol)
   Genes: UP12_RS04375

208. 12-methyl-tridecanoyl-ACP:malonyl-[acyl-carrier-protein] C-acyltransferase (decarboxylating), EC 2.3.1.0
   Malonyl-acyl-carrierprotein- + 12-methyl-tridecanoyl-ACP -> CO2 + ACP + 14-methyl-3-oxo-pentadecanoyl-ACP  (cytosol)
   Genes: UP12_RS01265 and UP12_RS05645 and UP12_RS05640

209. 14-methyl-3-oxo-pentadecanoyl-ACP:NADP+ oxidoreductase, EC 1.1.1.0
   NADPH + H+ + 14-methyl-3-oxo-pentadecanoyl-ACP <-> NADP + 14-methyl-3-hydroxy-pentadecanoyl-ACP  (cytosol)
   Genes: UP12_RS17600 and UP12_RS06235 and UP12_RS07745 and UP12_RS06725 and UP12_RS13165

210. isoheptadecanoyl-UDP-glucosyltransferase (monoglucosyl)
   UDP-glucose + 1,2-Diisoheptadecanoyl-sn-glycerol <-> UDP + Monoglucosyl-1,2 diisoheptadecanoylglycerol  (cytosol)
   Genes: UP12_RS09835

211. isoheptadecanoyl-UDP-glucosyltransferase (diglucosyl)
   UDP-glucose + Monoglucosyl-1,2 diisoheptadecanoylglycerol <-> UDP + Diglucosyl-1,2 diisoheptadecanoylglycerol  (cytosol)
   Genes: UP12_RS09835

212. isoheptadecanoyl-lipoteichoic acid synthesis (n=24), linked, unsubstituted, EC 2.7.8.12
   24 CDPglycerol + Diglucosyl-1,2 diisoheptadecanoylglycerol <-> 24 CMP + 24 H+ + Isoheptadecanoyllipoteichoic acid (n=24), linked, unsubstituted  (cytosol)
   Genes: UP12_RS16705

213. isoheptadecanoyl-lipoteichoic acid synthesis (n=24), linked, N-acetylglucosamine substituted, EC 2.7.8.-
   24 UDP-N-acetylglucosamine + Isoheptadecanoyllipoteichoic acid (n=24), linked, unsubstituted <-> 24 UDP + Isoheptadecanoyllipoteichoic acid (n=24), linked, N-acetyl-D-glucosamine  (cytosol)
   Genes: UP12_RS16605

214. isoheptadecanoyl-lipoteichoic acid synthesis (n=24), unlinked, D-alanine substituted
   24 ATP + 24 D-Alanine + Isoheptadecanoyllipoteichoic acid (n=24), linked, unsubstituted -> 24 PPi + 24 AMP + 48 H+ + Isoheptadecanoyllipoteichoic acid (n=24), linked, D-alanine substituted  (cytosol)
   Genes: UP12_RS12445

215. isoheptadecanoyl-lipoteichoic acid synthesis (n=24), linked, glucose substituted, EC 2.4.1.52
   24 UDP-glucose + Isoheptadecanoyllipoteichoic acid (n=24), linked, unsubstituted -> 24 UDP + Isoheptadecanoyllipoteichoic acid (n=24), linked, glucose substituted  (cytosol)

216. teichuronic acid (n=45), unlinked, GalNAc-GlcA repeated
   45 UDPglucuronate + 45 UDP-N-acetyl-D-galactosamine <-> 45 UDP + 45 UMP + teichuronic acid (GlcA + GalNac, 45 repeating unit)  (cytosol)
   Genes: UP12_RS16625 and UP12_RS16645 and UP12_RS16620 and UP12_RS16615 and UP12_RS16610

217. 2-Acetolactate methylmutase, EC 5.4.99.3
   ALCTT <-> 2-Oxo-3-hydroxyisovalerate  (cytosol)
   Genes: UP12_RS12415

218. 3-Oxooctodecanoyl-ACP:malonyl-[acyl-carrier-protein] C-acyltransferase (decarboxylating), EC 2.3.1.0
   hexadecanoyl-acp + Malonyl-acyl-carrierprotein- -> CO2 + ACP + 3-Oxooctodecanoyl-ACP  (cytosol)
   Genes: UP12_RS01265 and UP12_RS05645 and UP12_RS05640

219. 3-Hydroxyoctodecanoyl-ACP:NADP+ oxidoreductase, EC 1.1.1.0
   NADPH + H+ + 3-Oxooctodecanoyl-ACP <-> NADP + 3-Hydroxyoctodecanoyl-ACP  (cytosol)
   Genes: UP12_RS17600 and UP12_RS07745 and UP12_RS06235 and UP12_RS06725 and UP12_RS13165

220. rxn04132
   H2O + 5-Hydroxyisourate -> CO2 + H+ + (R)-Allantoin  (cytosol)

221. D-mannose-6-phosphate aldose-ketose-isomerase, EC 5.3.1.8
   D-mannose-6-phosphate <-> D-fructose-6-phosphate  (cytosol)
   Genes: UP12_RS06460 and UP12_RS16735

222. ATP:D-fructose 6-phosphotransferase, EC 2.7.1.1, 2.7.1.4
   ATP + D-Fructose <-> ADP + H+ + D-fructose-6-phosphate  (cytosol)
   Genes: UP12_RS01410 and UP12_RS15670

223. D-glucose-6-phosphate aldose-ketose-isomerase, EC 5.3.1.9
   D-glucose-6-phosphate <-> D-fructose-6-phosphate  (cytosol)
   Genes: UP12_RS14775

224. FACOAL140(ISO), EC 6.2.1.3
   ATP + CoA + fa1 -> PPi + AMP + fa1coa  (cytosol)
   Genes: UP12_RS09140 and UP12_RS03540 and UP12_RS01525 and UP12_RS11950 and UP12_RS02020 and UP12_RS05195 and UP12_RS03495 and UP12_RS12870 and UP12_RS02015

225. beta-glucosidase (methyl-alpha-D-glucoside), EC 3.2.1.21
   H2O + alpha-Methyl-D-glucoside <-> D-Glucose + Methanol  (cytosol)
   Genes: UP12_RS18140 and UP12_RS10765 and UP12_RS01385 and UP12_RS18605

226. D-glucose aldose-ketose-isomerase, EC 5.3.1.5
   D-Glucose <-> D-Fructose  (cytosol)
   Genes: UP12_RS09355

227. beta-glucosidase, EC 3.2.1.21
   H2O + beta-Methylglucoside <-> D-Glucose + Methanol  (cytosol)
   Genes: UP12_RS18140 and UP12_RS10765 and UP12_RS01385 and UP12_RS18605

228. 4-methyl-trans-pent-2-enoyl-ACP:NAD+ oxidoreductase (A-specific), EC 1.3.1.0
   NADH + H+ + 4-methyl-trans-pent-2-enoyl-ACP -> NAD + 4-methyl-pentanoyl-ACP  (cytosol)
   Genes: UP12_RS05840

229. 12-methyl-trans-tridec-2-enoyl-ACP:NAD+ oxidoreductase (A-specific), EC 1.3.1.0
   NADH + H+ + 12-methyl-trans-tridec-2-enoyl-ACP -> NAD + 12-methyl-tridecanoyl-ACP  (cytosol)
   Genes: UP12_RS05840

230. Glycerone phosphate phosphohydrolase (alkaline optimum), EC 3.1.3.1, 3.1.3.2
   H2O + Glycerone-phosphate -> Phosphate + Glycerone  (cytosol)
   Genes: UP12_RS04860 and UP12_RS03565

231. glycerol-3-phosphate: acyl-coa acyltransferase (16:0), EC 2.3.1.15
   H+ + Glycerol-3-phosphate + Palmitoyl-CoA -> CoA + 1-hexadecanoyl-sn-glycerol 3-phosphate  (cytosol)
   Genes: UP12_RS07735 and UP12_RS08775

232. palmitoyl-1-acylglycerol-3-phosphate O-acyltransferase, EC 2.3.1.51
   Palmitoyl-CoA + 1-hexadecanoyl-sn-glycerol 3-phosphate -> CoA + 1,2-dihexadecanoyl-sn-glycerol 3-phosphate  (cytosol)
   Genes: UP12_RS04885

233. FACOAL170(ISO), EC 6.2.1.3
   ATP + CoA + fa11 -> PPi + AMP + fa11coa  (cytosol)
   Genes: UP12_RS09140 and UP12_RS01525 and UP12_RS03540 and UP12_RS11950 and UP12_RS02020 and UP12_RS05195 and UP12_RS03495 and UP12_RS12870 and UP12_RS02015

234. isohexadecanoyl-UDP-glucosyltransferase (monoglucosyl)
   UDP-glucose + 1,2-Diisohexadecanoyl-sn-glycerol <-> UDP + Monoglucosyl-1,2 diisohexadecanoylglycerol  (cytosol)
   Genes: UP12_RS09835

235. isohexadecanoyl-UDP-glucosyltransferase (diglucosyl)
   UDP-glucose + Monoglucosyl-1,2 diisohexadecanoylglycerol <-> UDP + Diglucosyl-1,2 diisohexadecanoylglycerol  (cytosol)
   Genes: UP12_RS09835

236. isohexadecanoyl-lipoteichoic acid synthesis (n=24), linked, unsubstituted, EC 2.7.8.12
   24 CDPglycerol + Diglucosyl-1,2 diisohexadecanoylglycerol <-> 24 CMP + 24 H+ + Isohexadecanoyllipoteichoic acid (n=24), linked, unsubstituted  (cytosol)
   Genes: UP12_RS16705

237. isohexadecanoyl-lipoteichoic acid synthesis (n=24), unlinked, D-alanine substituted
   24 ATP + 24 D-Alanine + Isohexadecanoyllipoteichoic acid (n=24), linked, unsubstituted -> 24 PPi + 24 AMP + 48 H+ + Isohexadecanoyllipoteichoic acid (n=24), linked, D-alanine substituted  (cytosol)
   Genes: UP12_RS12445

238. isohexadecanoyl-lipoteichoic acid synthesis (n=24), linked, N-acetylglucosamine substituted, EC 2.7.8.-
   24 UDP-N-acetylglucosamine + Isohexadecanoyllipoteichoic acid (n=24), linked, unsubstituted <-> 24 UDP + Isohexadecanoyllipoteichoic acid (n=24), linked, N-acetyl-D-glucosamine  (cytosol)
   Genes: UP12_RS16605

239. palmitoyl-UDP-glucosyltransferase (monoglucosyl)
   UDP-glucose + 1,2-Diacyl-sn-glycerol dihexadecanoyl <-> UDP + Monoglucosyl-1,2 dipalmitoylglycerol  (cytosol)
   Genes: UP12_RS09835

240. palmitoyl-UDP-glucosyltransferase (diglucosyl)
   UDP-glucose + Monoglucosyl-1,2 dipalmitoylglycerol <-> UDP + Diglucosyl-1,2 dipalmitoylglycerol  (cytosol)
   Genes: UP12_RS09835

241. palmitoyl-lipoteichoic acid synthesis (n=24), linked, unsubstituted, EC 2.7.8.12
   24 CDPglycerol + Diglucosyl-1,2 dipalmitoylglycerol <-> 24 CMP + 24 H+ + Palmitoyllipoteichoic acid (n=24), linked, unsubstituted  (cytosol)
   Genes: UP12_RS16705

242. palmitoyl-lipoteichoic acid synthesis (n=24), linked, N-acetylglucosamine substituted, EC 2.7.8.-
   24 UDP-N-acetylglucosamine + Palmitoyllipoteichoic acid (n=24), linked, unsubstituted <-> 24 UDP + Palmitoyllipoteichoic acid (n=24), linked, N-acetyl-D-glucosamine  (cytosol)
   Genes: UP12_RS16605

243. palmitoyl-lipoteichoic acid synthesis (n=24), unlinked, D-alanine substituted
   24 ATP + 24 D-Alanine + Palmitoyllipoteichoic acid (n=24), linked, unsubstituted -> 24 PPi + 24 AMP + 48 H+ + Palmitoyllipoteichoic acid (n=24), linked, D-alanine substituted  (cytosol)
   Genes: UP12_RS12445

244. FACOAL150(ISO), EC 6.2.1.3
   ATP + CoA + fa3 -> PPi + AMP + fa3coa  (cytosol)
   Genes: UP12_RS09140 and UP12_RS03540 and UP12_RS01525 and UP12_RS11950 and UP12_RS02020 and UP12_RS05195 and UP12_RS03495 and UP12_RS12870 and UP12_RS02015

245. Dihydrolipoamide:NAD+ oxidoreductase, EC 1.8.1.4
   NAD + Dihydrolipoamide <-> NADH + H+ + Lipoamide  (cytosol)
   Genes: UP12_RS10895 or UP12_RS07070 or (UP12_RS06225 and UP12_RS02615)

246. 6-phospho-beta-D-glucosyl-(1->4)-D-glucose 6-phosphoglucohydrolase, EC 3.2.1.86
   H2O + cellobiose 6-phoshate -> D-Glucose + D-glucose-6-phosphate  (cytosol)
   Genes: UP12_RS01385 and UP12_RS18605 and UP12_RS17970 and UP12_RS03685 and UP12_RS18265 and UP12_RS18695

247. 8-methyl-trans-non-2-enoyl-ACP:NAD+ oxidoreductase (A-specific), EC 1.3.1.0
   NADH + H+ + 8-methyl-trans-non-2-enoyl-ACP -> NAD + 8-methyl-nonanoyl-ACP  (cytosol)
   Genes: UP12_RS05840

248. CDP-glycerol:poly(glycerophosphate) glycerophosphotransferase, EC 2.7.8.12
   45 CDPglycerol + N-Acetyl-beta-D-mannosaminyl-1,4-N-acetyl-D- glucosaminyldiphosphoundecaprenol <-> 45 CMP + 45 H+ + Prenol-45n teichoic acid  (cytosol)
   Genes: UP12_RS16700 and UP12_RS16705 and UP12_RS16725

249. D-alanine-poly(phosphoribitol) ligase, EC 6.1.1.13
   45 ATP + 45 D-Alanine + Prenol-45n teichoic acid -> 45 PPi + 45 AMP + 90 H+ + Prenol-45n teichoic acid-alanine substituted  (cytosol)
   Genes: UP12_RS12460 and UP12_RS12450 and UP12_RS12455 and UP12_RS12445

250. Poly(glycerol-phosphate) alpha-glucosyltransferase, EC 2.4.1.52
   45 UDP-glucose + Prenol-45n teichoic acid -> 45 UDP + Prenol-45n teichoic acid-glucose substituted  (cytosol)

251. rxn04133
   H2O + 5-Hydroxyisourate -> CO2 + H+ + Allantoin  (cytosol)

252. isopentadecanoyl-UDP-glucosyltransferase (monoglucosyl)
   UDP-glucose + 1,2-Diisopentadecanoyl-sn-glycerol <-> UDP + Monoglucosyl-1,2 diisopentadecanoylglycerol  (cytosol)
   Genes: UP12_RS09835

253. isopentadecanoyl-UDP-glucosyltransferase (diglucosyl)
   UDP-glucose + Monoglucosyl-1,2 diisopentadecanoylglycerol <-> UDP + Diglucosyl-1,2 diisopentadecanoylglycerol  (cytosol)
   Genes: UP12_RS09835

254. isopentadecanoyl-lipoteichoic acid synthesis (n=24), linked, unsubstituted, EC 2.7.8.12
   24 CDPglycerol + Diglucosyl-1,2 diisopentadecanoylglycerol <-> 24 CMP + 24 H+ + Isopentadecanoyllipoteichoic acid (n=24), linked, unsubstituted  (cytosol)
   Genes: UP12_RS16705

255. isopentadecanoyl-lipoteichoic acid synthesis (n=24), unlinked, D-alanine substituted
   24 ATP + 24 D-Alanine + Isopentadecanoyllipoteichoic acid (n=24), linked, unsubstituted -> 24 PPi + 24 AMP + 48 H+ + Isopentadecanoyllipoteichoic acid (n=24), linked, D-alanine substituted  (cytosol)
   Genes: UP12_RS12445

256. isopentadecanoyl-lipoteichoic acid synthesis (n=24), linked, N-acetylglucosamine substituted, EC 2.7.8.-
   24 UDP-N-acetylglucosamine + Isopentadecanoyllipoteichoic acid (n=24), linked, unsubstituted <-> 24 UDP + Isopentadecanoyllipoteichoic acid (n=24), linked, N-acetyl-D-glucosamine  (cytosol)
   Genes: UP12_RS16605

257. Nomega,Nomega'-dimethyl-L-arginine dimethylamidohydrolase, EC 3.5.3.18
   H2O + NG,NG-Dimethyl-L-arginine -> Citrulline + (CH3)2NH  (cytosol)
   Genes: UP12_RS06315 and UP12_RS12705

258. Acetamide amidohydrolase, EC 3.5.1.4
   H2O + Acetamide -> NH3 + Acetate  (cytosol)
   Genes: UP12_RS01880

259. myristoyl-UDP-glucosyltransferase (monoglucosyl)
   UDP-glucose + 1,2-Diacyl-sn-glycerol ditetradecanoyl <-> UDP + Monoglucosyl-1,2 dimyristoylglycerol  (cytosol)
   Genes: UP12_RS09835

260. myristoyl-UDP-glucosyltransferase (diglucosyl)
   UDP-glucose + Monoglucosyl-1,2 dimyristoylglycerol <-> UDP + Diglucosyl-1,2 dimyristoylglycerol  (cytosol)
   Genes: UP12_RS09835

261. myristoyl-lipoteichoic acid synthesis (n=24), linked, unsubstituted, EC 2.7.8.12
   24 CDPglycerol + Diglucosyl-1,2 dimyristoylglycerol <-> 24 CMP + 24 H+ + Myristoyllipoteichoic acid (n=24), linked, unsubstituted  (cytosol)
   Genes: UP12_RS16705

262. myristoyl-lipoteichoic acid synthesis (n=24), unlinked, D-alanine substituted
   24 ATP + 24 D-Alanine + Myristoyllipoteichoic acid (n=24), linked, unsubstituted -> 24 PPi + 24 AMP + 50 H+ + Myristoyllipoteichoic acid (n=24), linked, D-alanine substituted  (cytosol)
   Genes: UP12_RS12445

263. myristoyl-lipoteichoic acid synthesis (n=24), linked, N-acetylglucosamine substituted, EC 2.7.8.-
   24 UDP-N-acetylglucosamine + Myristoyllipoteichoic acid (n=24), linked, unsubstituted <-> 24 UDP + Myristoyllipoteichoic acid (n=24), linked, N-acetyl-D-glucosamine  (cytosol)
   Genes: UP12_RS16605

264. protein-dithiol:NADP+ oxidoreductase, EC 1.8.1.8
   NADP + Protein dithiol <-> NADPH + H+ + Protein disulfide  (cytosol)
   Genes: UP12_RS01470 and UP12_RS04135 and UP12_RS18530 and UP12_RS17675

265. Cystathionine L-homocysteine-lyase (deaminating), EC 4.4.1.8
   H2O + Cystathionine -> NH3 + Pyruvate + Homocysteine  (cytosol)
   Genes: UP12_RS14820 and UP12_RS05925

266. 2-Acetolactate pyruvate-lyase (carboxylating), EC 2.2.1.6
   TPP + ALCTT <-> Pyruvate + 2-Hydroxyethyl-ThPP  (cytosol)
   Genes: (UP12_RS12420 and UP12_RS12425) or UP12_RS16910

267. (S)-2-Aceto-2-hydroxybutanoate pyruvate-lyase (carboxylating), EC 2.2.1.6
   2-Oxobutyrate + 2-Hydroxyethyl-ThPP <-> TPP + 2-Aceto-2-hydroxybutanoate  (cytosol)
   Genes: UP12_RS12425 and UP12_RS12420

268. trans-Octodec-2-enoyl-ACP:NAD+ oxidoreductase (A-specific), EC 1.3.1.0
   NADH + H+ + trans-Octodec-2-enoyl-ACP -> NAD + Octodecanoyl-ACP  (cytosol)
   Genes: UP12_RS05840

269. 2-Methylpropanoyl-CoA:oxygen 2,3-oxidoreductase, EC 1.3.99.2
   O2 + 2 Isobutyryl-CoA -> 2 H2O + 2 Methacrylyl-CoA  (cytosol)
   Genes: UP12_RS17365 and UP12_RS11800 and UP12_RS17370 and UP12_RS15435

270. rxn12008, EC 2.5.1.-
   Isopentenyldiphosphate + all-trans-Heptaprenyl diphosphate -> PPi + H+ + Farnesylfarnesylgeraniol  (cytosol)

271. TECA4S
   H2O + 30 UDP-glucose + 30 UDP-N-acetyl-D-galactosamine -> 30 UDP + 30 H+ + 30 UMP + tcam  (cytosol)

272. 2-octaprenylphenol hydroxylase
   O2 + 2 2-Octaprenylphenol -> 2 2-Octaprenyl-6-hydroxyphenol  (cytosol)

273. Adenosine 3',5'-bisphosphate 3'-phosphohydrolase, EC 3.1.3.7
   H2O + Adenosine 3-5-bisphosphate -> Phosphate + AMP  (cytosol)

274. 2-octaprenyl-6-methoxyphenol hydroxylase
   O2 + 2-Octaprenyl-6-methoxyphenol -> H2O + 2-Octaprenyl-6-methoxy-1,4-benzoquinone  (cytosol)

275. peptide-methionine:thioredoxin-disulfide S-oxidoreductase, EC 1.8.4.12
   H2O + trdox + Peptide-L-methionine <-> trdrd + Peptide-L-methionine (R)-S-oxide  (cytosol)
   Genes: UP12_RS09700

276. hydrogen peroxide reductase (thioredoxin), EC 1.11.1.-
   H2O2 + trdrd -> 2 H2O + trdox  (cytosol)
   Genes: UP12_RS04265 and UP12_RS15410 and UP12_RS04270 and UP12_RS02480 and UP12_RS12840